One subsystem of Recon3D_consistent (saracardoso/Metabolic_Models), a genome-scale metabolic model of Homo sapiens: 17 reactions and 11 genes.
The model file names no subsystems; reactions are grouped by the subsystem or pathway that their identifiers have in BiGG, VMH, KEGG or MetaCyc, so a group may be only a fragment of its pathway.

1. Dihydropyrimidinase (5,6-dihydrouracil), EC 3.5.2.2
   5,6-dihydrouracil + H2O -> N-Carbamoyl-beta-alanine + H+  (cytosol)
   Genes: DPYS or DPYSL3 or DPYSL2
   Rhea 16121, 16122; KEGG R02269; MetaNetX MNXR97432

2. B-ureidopropionase, EC 3.5.1.6
   N-Carbamoyl-beta-alanine + H2O + 2 H+ -> Beta-Alanine + CO2 + Ammonium  (cytosol)
   Genes: UPB1
   Rhea 11185, 11187; KEGG R00905; MetaNetX MNXR96347

3. Dihydrouracil dehydrogenase (NADP), EC 1.3.1.2
   5,6-dihydrouracil + Nicotinamide adenine dinucleotide phosphate <-> H+ + Nicotinamide adenine dinucleotide phosphate - reduced + Uracil  (cytosol)
   Genes: DPYD
   Rhea 18094, 18095; KEGG R00978; MetaNetX MNXR97814

4. CTP diphosphohydrolase Pyrimidine metabolism EC:3.6.1.5, EC 3.6.1.15
   CTP + H2O <-> CDP + H+ + Phosphate  (extracellular space)
   Genes: ENTPD1 or ENTPD3 or ENTPD8
   Rhea 29389, 29387; KEGG R00569; MetaNetX MNXR102045

5. CDP diphosphohydrolase Pyrimidine metabolism EC:3.6.1.5, EC 3.6.1.6
   CDP + H2O <-> CMP + H+ + Phosphate  (extracellular space)
   Genes: ENTPD1 or ENTPD3 or ENTPD8
   KEGG R00514; MetaNetX MNXR96559

6. Uridine triphosphate pyrophosphohydrolase Pyrimidine metabolism EC:3.6.1.19, EC 3.6.1.8, 3.6.1.9
   H2O + UTP -> H+ + Diphosphate + UMP  (extracellular space)
   Genes: ITPA
   Rhea 29397, 29398; KEGG R00662; MetaNetX MNXR102055

7. 2-Deoxyguanosine 5-triphosphate pyrophosphohydrolase Purine metabolism EC:3.6.1.19, EC 3.6.1.-, 3.6.1.9
   DGTP + H2O <-> DGMP + H+ + Diphosphate  (extracellular space)
   Genes: ITPA
   Rhea 28364, 28363; KEGG R01855; MetaNetX MNXR102049

8. (R)-3-Amino-2-methylpropanoate:2-oxoglutarate aminotransferase EC:2.6.1.22
   D-3-Amino-isobutanoate + 2-Oxoglutarate <-> 2-Methyl-3-oxopropanoate + L-Glutamate  (mitochondria)
   Genes: ABAT
   MetaNetX MNXR105346

9. D-3-Amino-isobutanoate:pyruvate aminotransferase, mitochondrial, EC 2.6.1.40
   D-3-Amino-isobutanoate + Pyruvate <-> 2-Methyl-3-oxopropanoate + L-Alanine  (mitochondria)
   Genes: AGXT2
   MetaNetX MNXR97068

10. DTTP nucleotidohydrolase Pyrimidine metabolism EC:3.6.1.39, EC 3.6.1.5
   DTTP + H2O <-> DTDP + H+ + Phosphate  (extracellular space)
   Genes: ENTPD1 or ENTPD3 or ENTPD8
   Rhea 19015, 19013; KEGG R02095; MetaNetX MNXR102048

11. DTDP diphosphohydrolase Pyrimidine metabolism EC:3.6.1.5
   DTDP + H2O <-> DTMP + H+ + Phosphate  (extracellular space)
   Genes: ENTPD1 or ENTPD3 or ENTPD8
   KEGG R02092; MetaNetX MNXR97807

12. 2-deoxy-D-ribose 1-phosphate phosphorylase
   2-Deoxy-D-ribose 1-phosphate + H2O -> Deoxyribose + Phosphate  (cytosol)
   MetaNetX MNXR94795

13. 5,6-Dihydrothymine:NAD+ oxidoreductase Pyrimidine metabolism EC:1.3.1.1
   H+ + Nicotinamide adenine dinucleotide - reduced + Thymine -> 5,6-Dihydrothymine + Nicotinamide adenine dinucleotide  (mitochondria)
   Rhea 28791, 28794; KEGG R01414; MetaNetX MNXR105323

14. Dihydrothymin dehydrogenase (NADP), EC 1.3.1.2
   5,6-Dihydrothymine + Nicotinamide adenine dinucleotide phosphate <-> H+ + Nicotinamide adenine dinucleotide phosphate - reduced + Thymine  (cytosol)
   Genes: DPYD
   MetaNetX MNXR97815

15. 5,6-Dihydrothymine:NAD+ oxidoreductase Pyrimidine metabolism EC:1.3.1.1
   H+ + Nicotinamide adenine dinucleotide - reduced + Thymine -> 5,6-Dihydrothymine + Nicotinamide adenine dinucleotide  (cytosol)
   Rhea 28791, 28794; KEGG R01414; MetaNetX MNXR105323

16. Dihydropyrimidinase (dihydrothymine), EC 3.5.2.2
   5,6-Dihydrothymine + H2O -> 3-Ureidoisobutyrate + H+  (cytosol)
   Genes: DPYS
   Rhea 37335, 37336; MetaNetX MNXR97433

17. Beta-ureidopropionase (D-3-amino-isobutanoate forming)
   3-Ureidoisobutyrate + H2O + 2 H+ -> D-3-Amino-isobutanoate + CO2 + Ammonium  (cytosol)
   Genes: UPB1
   MetaNetX MNXR96346

Subsystem: Pyrimidine catabolism